Arginine Biosynthesis in Lactiplantibacillus plantarum WCFS1
Subsystem of Lactobacillus plantarum WCFS1 SEED model (ModelSEED/ProjectNotebooks), a genome-scale metabolic model of Lactiplantibacillus plantarum WCFS1. It holds 9 reactions and 9 genes.

- 2-Oxoglutarate + N-Acetylornithine <-> L-Glutamate + 2-Acetamido-5-oxopentanoate in the cytosol. N2-Acetyl-L-ornithine:2-oxoglutarate aminotransferase (EC 2.6.1.11), encoded by peg.443.
- L-Glutamate + N-Acetylornithine <-> Ornithine + N-Acetyl-L-glutamate in the cytosol. N2-Acetyl-L-ornithine:L-glutamate N-acetyltransferase (EC 2.3.1.35), encoded by peg.441.
- Ornithine + Carbamoylphosphate -> Phosphate + 2 H+ + Citrulline in the cytosol. Carbamoyl-phosphate:L-ornithine carbamoyltransferase (EC 2.1.3.3), encoded by peg.444.
- ATP + L-Aspartate + Citrulline <-> PPi + AMP + L-Argininosuccinate in the cytosol. L-Citrulline:L-aspartate ligase (AMP-forming) (EC 6.3.4.5), encoded by peg.657.
- L-Argininosuccinate <-> L-Arginine + Fumarate in the cytosol. N-(L-Argininosuccinate) arginie-lyase (EC 4.3.2.1), encoded by peg.658.
- H2O + N-Acetylornithine <-> Acetate + Ornithine in the cytosol. N2-Acetyl-L-ornithine amidohydrolase (EC 3.5.1.14), encoded by peg.1597 or peg.2351.
- ATP + H+ + N-Acetyl-L-glutamate <-> ADP + n-acetylglutamyl-phosphate in the cytosol. ATP:N-acetyl-L-glutamate 5-phosphotransferase (EC 2.7.2.8), encoded by peg.442.
- NADPH + n-acetylglutamyl-phosphate -> NADP + Phosphate + 2-Acetamido-5-oxopentanoate in the cytosol. N-Acetyl-L-glutamate-5-semialdehyde:NADP+ 5-oxidoreductase (EC 1.2.1.38), encoded by peg.440.
- Acetyl-CoA + L-Glutamate -> CoA + H+ + N-Acetyl-L-glutamate in the cytosol. Acetyl-CoA:L-glutamate N-acetyltransferase (EC 2.3.1.1), encoded by peg.441.